Pathway: Aminobenzoate degradation - Yersinia hibernica LC20
KEGG pathway yel00627
Organism: Yersinia hibernica LC20 (Prokaryotes > Bacteria > Enterobacteria > Yersinia)
Genes are placed on KEGG's reference pathway by orthology. The organism may not use every step.
Class: Metabolism > Xenobiotics biodegradation and metabolism

[Reactions]
Benzoyl phosphate => Benzoate. Benzoyl phosphate + H2O <=> Benzoate + Orthophosphate (R01421, EC 3.6.1.7). Catalysed by acylphosphatase: LC20_03392.
Phenol => 4-Hydroxybenzoate. 4-Hydroxybenzoate <=> Phenol + CO2 (R01238, EC 4.1.1.61). Catalysed by flavin prenyltransferase: LC20_03724.

[Compounds on the reference map, across all species]
Catechol; Anthranilate; Phenol; 4-Hydroxybenzoate; Benzoate; 2,3-Dihydroxybenzoate; 3,4-Dihydroxybenzoate; Benzaldehyde; Aniline; p-Benzoquinone; Benzoyl-CoA; Hydroquinone; 4-Aminobenzoate; 3-Hydroxyanthranilate; 4-Hydroxybenzaldehyde; 4-Hydroxy-3-methoxy-benzaldehyde; 4-Nitrophenol; Crotonoyl-CoA; 1,2,3-Trihydroxybenzene; (S)-3-Hydroxybutanoyl-CoA; Gallate; o-Methoxyphenol; (R)-Mandelate; (S)-Mandelate; 2-Aminophenol; alpha-Oxo-benzeneacetic acid; Phloroglucinol; 2-Maleylacetate; 4-Nitrocatechol; Anthraniloyl-CoA; 4-Hydroxyaniline; Hydroxylaminobenzene; Phenolic phosphate; Benzene-1,2,4-triol; 4-Hydroxybenzoyl-CoA; (S)-4-Hydroxymandelate; 4-Nitrophenyl phosphate; 4-Hydroxyphenylglyoxylate; 2-Pyrone-4,6-dicarboxylate; 2-Aminomuconate semialdehyde; (1E)-4-Oxobut-1-ene-1,2,4-tricarboxylate; 4-Carboxy-2-hydroxymuconate semialdehyde; 2-Amino-5-oxocyclohex-1-enecarbonyl-CoA; 3-O-Methylgallate; Benzoyl phosphate; Vanillyl alcohol; 4-Aminobenzenesulfonate; Terephthalate; Parathion; Aminoparathion; Paraoxon; Diethylthiophosphoric acid; Diethylphosphoric acid; Vanillate; 4-Carboxy-4'-sulfoazobenzene; 4-Sulfocatechol; 3-Sulfomuconate; 4-Sulfolactone; Dihydrophloroglucinol; Nitrobenzene; Nitrosobenzene; 2-Hydroxy-1,4-benzoquinone; (R)-Mandelamide; 1,4-Cyclohexanedione; Benzonitrile; Benzamide; Syringic acid; 3-Nitrophenol; 3-Hydroxyaminophenol; Aminohydroquinone; Phenylboronic acid; o-Nitrobenzoate; o-Hydroxylaminobenzoate; Cyclopropanecarboxylate; Cyclopropanecarboxyl-CoA; 3-Hydroxy-5-oxohexanoate; 3-Hydroxy-5-oxohexanoyl-CoA; Thiobenzamide; Thiobenzamide S-oxide; Thiobenzamide S,S-dioxide; 5-Carboxyvanillic acid; 4-Carboxy-2-hydroxy-6-methoxy-6-oxohexa-2,4-dienoate; 5,5'-Dehydrodivanillate; 2,2',3-Trihydroxy-3'-methoxy-5,5'-dicarboxybiphenyl; 4-[2-(5-Carboxy-2-hydroxy-3-methoxyphenyl)-2-oxoethylidene]-2-hydroxy-2-pentenedioate; 4-Aminocatechol; 4-Nitrobenzoate; 4-Hydroxylaminobenzoate

[Related pathways]
Benzoate degradation; Tryptophan metabolism
